AGORA2 Escherichia coli DEC9B: Nucleotide sugar metabolism
Organism: Escherichia coli DEC9B
7 reactions and 18 genes.

1. GTP:alpha-D-glucose-1-phosphate guanylyltransferase
   D-Glucose 1-phosphate + GTP + H+ → GDP-glucose + Diphosphate  (cytosol)
   Genes: WP_000011601.1 or BD08_RS19340

2. CDP-3,6-dideoxy-D-glucose 2-epimerase
   CDP-3,6-dideoxy-D-glucose ⇌ CDP-3,6-dideoxy-D-mannose  (cytosol)
   Genes: BD08_RS13345 or WP_000734421.1 or WP_000866664.1 or BD08_RS03400

3. ADP:glucose-1-phosphate adenylyltransferase
   ADP + D-Glucose 1-phosphate + H+ ⇌ ADP alpha-D-glucoside(2-) + phosphate  (cytosol)
   Genes: WP_001090394.1

4. Glucose-1-Phosphate Thymidylyltransferase, EC 2.7.7.24
   dTTP + D-Glucose 1-phosphate + H+ → dTDP-glucose(2-) + Diphosphate  (cytosol)
   Genes: BD08_RS13310 or BD08_RS03385 or WP_000857547.1

5. DTDPglucose 4, 6-Dehydratase, EC 4.2.1.46
   dTDP-glucose(2-) → dTDP-4-dehydro-6-deoxy-alpha-D-glucose(2-) + H2O  (cytosol)
   Genes: BD08_RS03390 or WP_001226587.1 or WP_000699427.1 or BD08_RS13300

6. ADP:D-ribose-5-phosphate adenylyltransferase
   ADP + H+ + alpha-D-Ribose 5-phosphate ⇌ ADPribose + phosphate  (cytosol)
   Genes: WP_000859525.1 or BD08_RS22650

7. ATP:D-ribose-5-phosphate 1-phosphotransferase
   ATP + alpha-D-Ribose 5-phosphate ⇌ ADP + H+ + D-Ribose 1,5-bisphosphate  (cytosol)
   Genes: BD08_RS17885 or WP_000068079.1

Genes: WP_000011601.1, BD08_RS19340, BD08_RS13345, WP_000734421.1, WP_000866664.1, BD08_RS03400, WP_001090394.1, BD08_RS13310, BD08_RS03385, WP_000857547.1, WP_000859525.1, BD08_RS22650, BD08_RS17885, WP_000068079.1, BD08_RS03390, WP_001226587.1, WP_000699427.1, BD08_RS13300